Organism: Mus musculus
Category: Metabolic

Summary
A triglyceride (TG, triacylglycerol, TAG, or triacylglyceride) is an ester derived from glycerol and three fatty acids. Triglycerides are the main constituents of body fat in humans and other animals, as well as vegetable fat. They are also present in the blood to enable the bidirectional transference of adipose fat and blood glucose from the liver, and are a major component of human skin oils (Wikipedia). De novo biosynthesis of triglycerides is also known as the phosphatidic acid pathway, and it is mainly associated with the liver and adipose tissue. All membrane-localized enzymes are coloured dark green in the image. First, dihydroxyacetone phosphate (or glycerone phosphate) from glycolysis is used by the cytosolic enzyme glycerol-3-phosphate dehydrogenase [NAD(+)] to synthesize sn-glycerol 3-phosphate. Second, the mitochondrial outer membrane enzyme glycerol-3-phosphate acyltransferase esterifies an acyl-group to the sn-1 position of sn-glycerol 3-phosphate to form 1-acyl-sn-glycerol 3-phosphate (lysophosphatidic acid or LPA). The next three steps are localized to the endoplasmic reticulum membrane. The enzyme 1-acyl-sn-glycerol-3-phosphate acyltransferase converts LPA into phosphatidic acid (1,2-diacyl-sn-glycerol 3-phosphate) by esterifying an acyl-group to the sn-2 position of the glycerol backbone. Next, magnesium-dependent phosphatidate phosphatase catalyzes the conversion of phosphatidic acid into diacylglycerol. Last, the enzyme diacylglycerol O-acyltransferase synthesizes triacylglycerol from diacylglycerol and a fatty acyl-CoA.

Reactions
1. NADH + Dihydroxyacetone phosphate + Hydrogen Ion => NAD + Glycerol 3-phosphate; catalysed by Glycerol-3-phosphate dehydrogenase [NAD(+)], cytoplasmic (Gpd1)
2. Linoleoyl-CoA + Glycerol 3-phosphate => Coenzyme A + LPA(18:2(9Z,12Z)/0:0); catalysed by Glycerol-3-phosphate acyltransferase 1, mitochondrial (Gpam)
3. Transport: LPA(18:2(9Z,12Z)/0:0) [Mitochondrial Outer Membrane] => LPA(18:2(9Z,12Z)/0:0) [Endoplasmic Reticulum Membrane]
4. Linoleoyl-CoA + LPA(18:2(9Z,12Z)/0:0) => Coenzyme A + PA(18:2(9Z,12Z)/18:2(9Z,12Z)); catalysed by 1-acyl-sn-glycerol-3-phosphate acyltransferase beta (Agpat2)
5. Water + PA(18:2(9Z,12Z)/18:2(9Z,12Z)) => DG(18:2(9Z,12Z)/18:2(9Z,12Z)/0:0) + Phosphate; catalysed by Phosphatidate phosphatase LPIN1 (Lpin1)
6. DG(18:2(9Z,12Z)/18:2(9Z,12Z)/0:0) + gamma-Linolenoyl-CoA => Coenzyme A + TG(18:2(9Z,12Z)/18:2(9Z,12Z)/18:3(6Z,9Z,12Z))[iso3]; catalysed by Diacylglycerol O-acyltransferase 1 (Dgat1)

Linked pathways
Glycolysis via Dihydroxyacetone phosphate

Proteins
Diacylglycerol O-acyltransferase 1 (Dgat1, Q9Z2A7); Glycerol-3-phosphate acyltransferase 1, mitochondrial (Gpam, Q61586); Phosphatidate phosphatase LPIN1 (Lpin1, Q91ZP3); 1-acyl-sn-glycerol-3-phosphate acyltransferase beta (Agpat2, Q8K3K7); Glycerol-3-phosphate dehydrogenase [NAD(+)], cytoplasmic (Gpd1, P13707)

Metabolites
Coenzyme A; DG(18:2(9Z,12Z)/18:2(9Z,12Z)/0:0); Dihydroxyacetone phosphate; Glycerol 3-phosphate; Hydrogen Ion; LPA(18:2(9Z,12Z)/0:0); Linoleoyl-CoA; NAD; NADH; PA(18:2(9Z,12Z)/18:2(9Z,12Z)); Phosphate; TG(18:2(9Z,12Z)/18:2(9Z,12Z)/18:3(6Z,9Z,12Z))[iso3]; Water; gamma-Linolenoyl-CoA

Pathway: De Novo Triacylglycerol Biosynthesis TG(18:2(9Z,12Z)/18:2(9Z,12Z)/18:3(6Z,9Z,12Z)) (SMP0066627, PW067637)